3-hydroxypropanoate cycle in Enterococcus faecalis
Subsystem of KB1 (AGStecher/OMM12-Resource), a genome-scale metabolic model of Enterococcus faecalis. It holds 6 reactions and 6 genes.

1. carbonate hydro-lyase (carbon-dioxide-forming), EC 4.2.1.1
   H+ + H2CO3 <-> H2O + CO2  (cytosol)
   KEGG R00132, R10092; MetaNetX MNXR100482

2. 3-oxopropanoate:NADP+ oxidoreductase (CoA-malonylating), EC 1.2.1.18
   NADP + CoA + 3-Oxopropanoate <-> H+ + NADPH + Malonyl-CoA  (cytosol)
   Genes: QQR12626_1
   KEGG R00740; MetaNetX MNXR106663

3. propanoyl-CoA:NADP+ 2-oxidoreductase, EC 1.3.1.84
   NADPH + Acrylyl-CoA -> NADP + Propionyl-CoA  (cytosol)
   Genes: QQR12857_1
   KEGG R00919; MetaNetX MNXR102415

4. Acetyl-CoA carbon-dioxide ligase, EC 2.1.3.15
   Acetyl-CoA + carboxybiotin -> Malonyl-CoA + BIOT  (cytosol)
   Genes: QQR11107_1 and QQR11108_1

5. biotin-carboxyl-carrier-protein:carbon-dioxide ligase (ADP-forming), EC 6.3.4.14
   ATP + H2CO3 + Holo-[carboxylase] -> Phosphate + H+ + ADP + Carboxybiotin-carboxyl-carrier protein  (cytosol)
   Genes: QQR11106_1 or QQR12717_1
   KEGG R04385; MetaNetX MNXR96330

6. Acetyl-CoA:carbon-dioxide ligase (ADP-forming), EC 2.1.3.15
   Acetyl-CoA + Carboxybiotin-carboxyl-carrier protein -> Malonyl-CoA + Holo-[carboxylase]  (cytosol)
   Genes: QQR11107_1 and QQR11108_1
   KEGG R04386; MetaNetX MNXR95220